SRR9220463.asm1 (Gibbons-Lab/2021_microbiome_course_data): Vitamins and Cofactor Biosynthesis
Organism: an organism or community that the file does not name
7 reactions and 6 genes.
The model file names no subsystems; reactions are grouped by the subsystem or pathway that their identifiers have in BiGG, VMH, KEGG or MetaCyc, so a group may be only a fragment of its pathway.

reaction | equation | compartment | EC | gene rule | PMID
Adenosylcobinamide-phosphate synthase | Adenosyl-cobyric acid + D-1-Aminopropan-2-ol O-phosphate + ATP -> Adenosyl cobinamide phosphate + ADP + H+ + Phosphate | cytosol | 6.3.1.10 | k141_212_9 or k141_258_382 | -
Hydroxymethylpyrimidine kinase (CTP) | 4-Amino-5-hydroxymethyl-2-methylpyrimidine + CTP -> 4-Amino-2-methyl-5-phosphomethylpyrimidine + CDP + H+ | cytosol | - | k141_240_150 | -
Hydroxymethylpyrimidine kinase (UTP) | 4-Amino-5-hydroxymethyl-2-methylpyrimidine + UTP -> 4-Amino-2-methyl-5-phosphomethylpyrimidine + H+ + UDP | cytosol | - | k141_240_150 | -
Hydroxymethylpyrimidine kinase (GTP) | 4-Amino-5-hydroxymethyl-2-methylpyrimidine + GTP -> 4-Amino-2-methyl-5-phosphomethylpyrimidine + GDP + H+ | cytosol | - | k141_240_150 | -
5,10-methylenetetrahydrofolate reductase (FADH2) | FADH2 + H+ + 5,10-Methylenetetrahydrofolate -> 5-Methyltetrahydrofolate + FAD | cytosol | 1.7.99.5 | k141_215_8 | -
Phosphopantothenate-cysteine ligase | D-4'-Phosphopantothenate + CTP + L-Cysteine -> N-((R)-4-Phosphopantothenoyl)-L-cysteine + CDP + H+ + Phosphate | cytosol | 6.3.2.5 | k141_162_18 | -
Protoporphyrinogen oxidase (anaerobic, menaquinone) | 3 Menaquinone 8 + Protoporphyrinogen IX -> 3 Menaquinol 8 + Protoporphyrin | cytosol | - | k141_94_1 | -

Genes: k141_212_9, k141_258_382, k141_240_150, k141_215_8, k141_162_18, k141_94_1